A KEGG organism pathway
Organism: Yersinia pestis D106004 (Prokaryotes > Bacteria > Enterobacteria > Yersinia)
Derived from the reference map by orthology, which does not show that the pathway is active here.

[Reaction sequence 1]
Step 1: L-Glutamate => N-Acetyl-L-glutamate. Acetyl-CoA + L-Glutamate <=> CoA + N-Acetyl-L-glutamate (R00259, EC 2.3.1.1). Catalysed by amino-acid N-acetyltransferase: argA (YPD4_0888).
Step 2: N-Acetyl-L-glutamate => N-Acetyl-L-glutamate 5-phosphate. ATP + N-Acetyl-L-glutamate <=> ADP + N-Acetyl-L-glutamate 5-phosphate (R02649, EC 2.7.2.8). Catalysed by acetylglutamate kinase: YPD4_3458.
Step 3: N-Acetyl-L-glutamate 5-phosphate => N-Acetyl-L-glutamate 5-semialdehyde. N-Acetyl-L-glutamate 5-semialdehyde + Orthophosphate + NADP+ <=> N-Acetyl-L-glutamate 5-phosphate + NADPH + H+ (R03443, EC 1.2.1.38). Catalysed by N-acetyl-gamma-glutamyl-phosphate reductase: argC (YPD4_3459).
Step 4: N-Acetyl-L-glutamate 5-semialdehyde => N-Acetylornithine. N-Acetylornithine + 2-Oxoglutarate <=> N-Acetyl-L-glutamate 5-semialdehyde + L-Glutamate (R02283, EC 2.6.1.11). Catalysed by acetylornithine/N-succinyldiaminopimelate aminotransferase: YPD4_0151.
Step 5: N-Acetylornithine => L-Ornithine. N-Acetylornithine + H2O <=> Acetate + L-Ornithine (R00669, EC 3.5.1.16). Catalysed by acetylornithine deacetylase: argE (YPD4_3460).

[Reaction sequence 2]
Step 1: Carbamoyl phosphate + L-Ornithine => L-Citrulline. Carbamoyl phosphate + L-Ornithine <=> Orthophosphate + L-Citrulline (R01398, EC 2.1.3.3). Catalysed by ornithine carbamoyltransferase: argI (YPD4_3029).
Step 2: L-Citrulline + L-Aspartate => N-(L-Arginino)succinate. ATP + L-Citrulline + L-Aspartate <=> AMP + Diphosphate + N-(L-Arginino)succinate (R01954, EC 6.3.4.5). Catalysed by argininosuccinate synthase: argG (YPD4_1398).
Step 3: N-(L-Arginino)succinate => L-Arginine + Fumarate. N-(L-Arginino)succinate <=> Fumarate + L-Arginine (R01086, EC 4.3.2.1). Catalysed by argininosuccinate lyase: argH (YPD4_3457).

[Reaction sequence 3 (genes listed for only part of it)]
Step 1: Ammonia => L-Glutamine. ATP + L-Glutamate + Ammonia <=> ADP + Orthophosphate + L-Glutamine (R00253, EC 6.3.1.2). Catalysed by glutamine synthetase: glnA (YPD4_0023).
Step 2: L-Glutamine => Carbamoyl phosphate. 2 ATP + L-Glutamine + HCO3- + H2O <=> 2 ADP + Orthophosphate + L-Glutamate + Carbamoyl phosphate (R00575, EC 6.3.5.5). Catalysed by carbamoyl-phosphate synthase large subunit: carB (YPD4_0420); carbamoyl-phosphate synthase small subunit: carA (YPD4_0419).
Step 3: Carbamoyl phosphate => L-Citrulline. Reaction R01398 (argI), as in step 1 of reaction sequence 2.
Step 4: L-Citrulline => N-(L-Arginino)succinate. Reaction R01954 (argG), as in step 2 of reaction sequence 2.
Step 5: N-(L-Arginino)succinate => L-Arginine. Reaction R01086 (argH), as in step 3 of reaction sequence 2.
Step 6: L-Arginine => CO2 + Ammonia. Reaction R13308. No gene is listed for this step.

[Further reactions]
* N-Acetyl-L-citrulline => L-Citrulline. N-Acetyl-L-citrulline + H2O <=> Acetate + L-Citrulline (R09107, EC 3.5.1.16). Catalysed by acetylornithine deacetylase: argE.
* L-Glutamate <=> Ammonia. L-Glutamate + NADP+ + H2O <=> 2-Oxoglutarate + Ammonia + NADPH + H+ (R00248, EC 1.4.1.4). Catalysed by glutamate dehydrogenase (NADP+): gdhA (YPD4_3493).
* L-Glutamine => Ammonia. L-Glutamine + H2O <=> L-Glutamate + Ammonia (R00256, EC 3.5.1.2, 6.3.5.5). Catalysed by glutaminase: YPD4_0735, YPD4_1706; carbamoyl-phosphate synthase large subunit: carB; carbamoyl-phosphate synthase small subunit: carA.
* Urea => Ammonia + HCO3-. Urea + 2 H2O <=> HCO3- + 2 Ammonia (R13420, EC 3.5.1.5). Catalysed by urease subunit alpha: ureC (YPD4_2361); urease subunit beta: ureB (YPD4_2362); urease subunit gamma: ureA (YPD4_2363).
* 2-Oxoglutarate => L-Glutamate. L-Alanine + 2-Oxoglutarate <=> Pyruvate + L-Glutamate (R00258, EC 2.6.1.2). Catalysed by alanine-synthesizing transaminase: aat (YPD4_2454).
* 2-Oxoglutarate => L-Glutamate. L-Aspartate + 2-Oxoglutarate <=> Oxaloacetate + L-Glutamate (R00355, EC 2.6.1.1). Catalysed by aspartate aminotransferase: aspC (YPD4_1252).

The pathway described above: Arginine biosynthesis - Yersinia pestis D106004
KEGG pathway ypd00220
Class: Metabolism > Amino acid metabolism

[Modules complete in this genome]
* Ornithine biosynthesis, glutamate => ornithine (M00028)
* Arginine biosynthesis, ornithine => arginine (M00844)
